Biotin metabolism in Hirschia baltica (strain ATCC 49814 / DSM 5838 / IFAM 1418)
Subsystem of Path2Models BMID000000140420, a genome-scale metabolic model of Hirschia baltica (strain ATCC 49814 / DSM 5838 / IFAM 1418). It holds 14 reactions and 18 genes.
The model assigns no subsystems; reactions are grouped by the KEGG pathway of their KEGG reaction, so a group may be only a fragment of its pathway. Arrows are two-way because the pipeline did not curate directions.

- H(+) + AMP + Holo-[carboxylase] <=> biotinyl-5'-AMP + Apo-[carboxylase] in the intracellular. Biotinyl-5'-AMP:apo-[carboxylase] ligase (AMP-forming) (EC 6.3.4.10, 6.3.4.11, 6.3.4.15, 6.3.4.9), encoded by Hbal_1726. KEGG R05145.
- H(+) + ATP + biotin <=> diphosphate(3-) + biotinyl-5'-AMP in the intracellular. biotin:CoA ligase (AMP-forming) (EC 6.2.1.11, 6.3.4.10, 6.3.4.11, 6.3.4.15, 6.3.4.9), encoded by Hbal_1726. KEGG R01074.
- diphosphate(3-) + AMP + pimeloyl-CoA(5-) <=> CoA + pimelate(2-) + ATP in the intracellular. 6-Carboxyhyxanoate:CoA ligase (AMP-forming) (EC 6.2.1.14), encoded by MetaCyc_GHMV_565_MONOMER. KEGG R03209.
- 2 H(+) + dethiobiotin(1-) + 2 S-adenosyl-L-methionine + 2 e(-) + a sulfur acceptor <=> biotin + 2 5'-deoxyadenosine + 2 L-methionine zwitterion in the intracellular. dethiobiotin:sulfur sulfurtransferase (EC 2.8.1.6), encoded by Hbal_2909. KEGG R01078.
- 3 H(+) + dethiobiotin(1-) + ADP + phosphate <=> 7,8-diaminononanoate cation + CO(2) + ATP in the intracellular. 7,8-Diaminononanoate:carbon-dioxide cyclo-ligase (EC 6.3.3.3), encoded by Hbal_0562 or MetaCyc_GHMV_566_MONOMER. KEGG R03182.
- H(+) + L-alanine zwitterion + pimeloyl-CoA(5-) <=> 8-amino-7-oxononanoic acid zwitterion + CoA + CO(2) in the intracellular. 6-Carboxyhexanoyl-CoA:L-alanine C-carboxyhexanoyltransferase (decarboxylating) (EC 2.3.1.47), encoded by Hbal_0561 or MetaCyc_GHMV_565_MONOMER. KEGG R03210.
- 8-amino-7-oxononanoic acid zwitterion + S-adenosyl-L-methionine <=> 7,8-diaminononanoate cation + S-adenosyl-4-methylthio-2-oxobutanoate in the intracellular. S-Adenosyl-L-methionine:8-amino-7-oxononanoate aminotransferase (EC 2.6.1.62), encoded by Hbal_0560 or MetaCyc_GHMV_564_MONOMER. KEGG R03231.
- 8-amino-7-oxononanoic acid zwitterion + CO(2) + holo-[acyl-carrier protein] <=> Pimelyl-[acyl-carrier protein] + L-alanine zwitterion in the intracellular. RXN-11484.c (EC 2.3.1.47), encoded by Hbal_0561. KEGG R10124.
- CO(2) + holo-[acyl-carrier protein] + 3-Ketopimeloyl-[acp] methyl ester <=> carboxyacetyl-[acyl-carrier protein] + Glutaryl-[acp] methyl ester in the intracellular. glutaryl-[acp]-methyl-ester:malonyl-[acyl-carrier protein] C-acyltransferase (decarboxylating) (EC 2.3.1.179, 2.3.1.41), encoded by Hbal_1299 or Hbal_2898 or Hbal_3056 or Hbal_1302 or Hbal_1937. KEGG R10119.
- H(+) + NADPH + Enoylglutaryl-[acp] methyl ester <=> NADP(+) + Glutaryl-[acp] methyl ester in the intracellular. glutaryl-[acp]-methyl-ester:NADP+ oxidoreductase (EC 1.3.1.10), encoded by Hbal_3076. KEGG R10118.
- H(+) + NADPH + 3-Ketoglutaryl-[acp] methyl ester <=> NADP(+) + 3-Hydroxyglutaryl-[acp] methyl ester in the intracellular. 3-hydroxyglutaryl-[acp]-methyl-ester:NADP+ oxidoreductase (EC 1.1.1.100), encoded by Hbal_1301 or Hbal_1939 or Hbal_2758 or Hbal_2769. KEGG R10116.
- H(+) + NADPH + 3-Ketopimeloyl-[acp] methyl ester <=> NADP(+) + 3-Hydroxypimeloyl-[acp] methyl ester in the intracellular. 3-hydroxypimeloyl-[acp]-methyl-ester:NADP+ oxidoreductase (EC 1.1.1.100), encoded by Hbal_1301 or Hbal_1939 or Hbal_2758 or Hbal_2769. KEGG R10120.
- H(+) + NADPH + Enoylpimeloyl-[acp] methyl ester <=> Pimelyl-[acyl-carrier protein] methyl ester + NADP(+) in the intracellular. pimelyl-[acyl-carrier protein]-methyl-ester:NADP+ oxidoreductase (EC 1.3.1.10), encoded by Hbal_3076. KEGG R10122.
- CO(2) + holo-[acyl-carrier protein] + 3-Ketoglutaryl-[acp] methyl ester <=> carboxyacetyl-[acyl-carrier protein] + Malonyl-[acp] methyl ester in the intracellular. malonyl-[acyl-carrier protein]-methyl-ester:malonyl-[acyl-carrier protein] C-acyltransferase (EC 2.3.1.179, 2.3.1.41), encoded by Hbal_1299 or Hbal_2898 or Hbal_3056 or Hbal_1302 or Hbal_1937. KEGG R10115.